AGORA2 Bacillus cereus Rock3 44: Phenylalanine metabolism
Organism: Bacillus cereus Rock3 44
12 reactions and 15 genes.

1. 3-deoxy-D-arabino-heptulosonate 7-phosphate synthetase, EC 4.1.2.15
   D-Erythrose 4-phosphate + Water + Phosphoenolpyruvate => 2-Dehydro-3-deoxy-D-arabino-heptonate 7-phosphate + hydrogenphosphate  (cytosol)
   Genes: (BCERE0022_RS18720 or BCERE0022_RS11495) and unknown genes

2. 3-dehydroquinate synthase, EC 4.2.3.4
   2-Dehydro-3-deoxy-D-arabino-heptonate 7-phosphate => 3-Dehydroquinate + hydrogenphosphate  (cytosol)
   Genes: BCERE0022_RS06320

3. 3-dehydroquinate dehydratase, irreversible, EC 4.2.1.10
   3-Dehydroquinate => 3-Dehydroshikimate + Water  (cytosol)
   Genes: BCERE0022_RS16650

4. shikimate dehydrogenase, EC 1.1.1.25
   3-Dehydroshikimate + proton + Nicotinamide adenine dinucleotide phosphate - reduced <=> Nicotinamide adenine dinucleotide phosphate + Shikimate  (cytosol)
   Genes: BCERE0022_RS17020

5. shikimate kinase, EC 2.7.1.71
   ATP + Shikimate => ADP + proton + Shikimate 5-phosphate  (cytosol)
   Genes: BCERE0022_RS16485

6. 3-phosphoshikimate 1-carboxyvinyltransferase, EC 2.5.1.19
   Phosphoenolpyruvate + Shikimate 5-phosphate <=> 5-O-(1-Carboxyvinyl)-3-phosphoshikimate + hydrogenphosphate  (cytosol)
   Genes: BCERE0022_RS11470

7. chorismate synthase, EC 4.2.3.5
   5-O-(1-Carboxyvinyl)-3-phosphoshikimate => chorismate + hydrogenphosphate  (cytosol)
   Genes: BCERE0022_RS06325 or BCERE0022_RS11490

8. 4-hydroxy-2-oxopentanoate aldolase, EC 4.1.3.39
   4-Hydroxy-2-oxopentanoate => Acetaldehyde + Pyruvate  (cytosol)
   Genes: BCERE0022_RS08615

9. L-arogenate:2-oxoglutarate aminotransferase, EC 2.6.1.57
   L-Arogenate + Oxaloacetate <=> L-aspartate + Prephenate  (cytosol)
   Genes: BCERE0022_RS06425 or (BCERE0022_RS11480 or BCERE0022_RS06315)

10. prephenate dehydratase, EC 4.2.1.51
   proton + Prephenate => Carbon dioxide + Water + keto-phenylpyruvate  (cytosol)
   Genes: BCERE0022_RS17555

11. Phenylalanine Transaminase, EC 2.6.1.1, 2.6.1.42, 2.6.1.5, 2.6.1.57, 2.6.1.58, 2.6.1.9
   2-Oxoglutarate + L-phenylalanine <=> L-glutamate + keto-phenylpyruvate  (cytosol)
   Genes: BCERE0022_RS06425 or ((BCERE0022_RS06315 or BCERE0022_RS11480) and (BCERE0022_RS11480 or BCERE0022_RS06315))

12. Phenylpyruvate:Oxygen Oxidoreductase (Hydroxylating, Decarboxylating), EC 1.13.11.27
   O2 + keto-phenylpyruvate => 2-Hydroxyphenylacetate + Carbon dioxide  (cytosol)
   Genes: BCERE0022_RS01000